One subsystem of Path2Models BMID000000141342, a genome-scale metabolic model of Caulobacter crescentus (strain ATCC 19089 / CB15): 10 reactions and 13 genes.
The model assigns no subsystems; reactions are grouped by the KEGG pathway of their KEGG reaction, so a group may be only a fragment of its pathway. Arrows are two-way because the pipeline did not curate directions.

- 2-iminoacetate ⇌ glycine in the intracellular. glycine oxidase (EC 1.4.3.19), encoded by CC_2329. KEGG R07463.
- L-cysteine zwitterion + [Enzyme]-cysteine ⇌ L-alanine zwitterion + [Enzyme]-S-sulfanylcysteine in the intracellular. L-cysteine:[ThiI] sulfurtransferase (EC 2.8.1.7), encoded by CC_1860 or CC_1865. KEGG R07460.
- 2-Methyl-4-amino-5-hydroxymethylpyrimidine diphosphate + ADP ⇌ ATP + 4-amino-2-methyl-5-phosphonatomethylpyrimidine(2-) in the intracellular. ATP:4-amino-2-methyl-5-phosphomethylpyrimidine phosphotransferase (EC 2.7.4.7), encoded by CC_3223 or MetaCyc_CC3223_MONOMER. KEGG R04509.
- H(+) + ADP + 4-amino-2-methyl-5-phosphonatomethylpyrimidine(2-) ⇌ ATP + 4-amino-5-hydroxymethyl-2-methylpyrimidine in the intracellular. ATP:4-amino-5-hydroxymethyl-2-methylpyrimidine 5-phosphotransferase (EC 2.7.1.49), encoded by CC_3223 or MetaCyc_CC3223_MONOMER. KEGG R03471.
- 4-amino-5-hydroxymethyl-2-methylpyrimidine ⇌ 5-amino-1-(5-phosphonato-D-ribosyl)imidazol-3-ium in the intracellular. R03472, encoded by CC_2029. KEGG R03472.
- H(+) + 2-Methyl-4-amino-5-hydroxymethylpyrimidine diphosphate + 4-methyl-5-(2-phosphonatooxyethyl)thiazole(2-) ⇌ diphosphate(3-) + thiamine(1+) monophosphate(2-) in the intracellular. 2-methyl-4-amino-5-hydroxymethylpyrimidine-diphosphate:4-methyl-5-(2-phosphoethyl)-thiazole 2-methyl-4-aminopyridine-5-methenyltransferase (EC 2.5.1.3), encoded by CC_3264 or CC_3746 or MetaCyc_CC3264_MONOMER. KEGG R03223.
- ATP + thiamine(1+) monophosphate(2-) ⇌ ADP + Thiamine diphosphate in the intracellular. ATP:thiamin-phosphate phosphotransferase (EC 2.7.4.16), encoded by CC_1361 or MetaCyc_CC1361_MONOMER. KEGG R00617.
- H2O + Thiamine diphosphate ⇌ H(+) + thiamine(1+) monophosphate(2-) + phosphate in the intracellular. Thiamin diphosphate phosphohydrolase (EC 3.6.1.15), encoded by CC_1361. KEGG R00615.
- H(+) + pyruvate + D-glyceraldehyde 3-phosphate ⇌ CO(2) + 1-deoxy-D-xylulose 5-phosphate(2-) in the intracellular. 1-Deoxy-D-xylulose-5-phosphate pyruvate-lyase (carboxylating) (EC 2.2.1.7), encoded by CC_2068 or MetaCyc_CC2068_MONOMER. KEGG R05636.
- H(+) + ADP + 4-methyl-5-(2-phosphonatooxyethyl)thiazole(2-) ⇌ ATP + 5-(2-hydroxyethyl)-4-methylthiazole in the intracellular. ATP:4-methyl-5-(2-hydroxyethyl)-thiazole 2-phosphotransferase (EC 2.7.1.50), no gene assigned. KEGG R04448.

Genes: CC_1361, MetaCyc_CC1361_MONOMER, CC_2329, CC_1860, CC_1865, CC_2029, CC_3223, MetaCyc_CC3223_MONOMER, CC_3264, CC_3746, MetaCyc_CC3264_MONOMER, CC_2068, MetaCyc_CC2068_MONOMER

Subsystem: Thiamine metabolism